Escherichia coli (SysBioChalmers/MESBcourse): Methylglyoxal Metabolism
Organism: Escherichia coli
9 reactions and 8 genes.

1. Aminoacetone:oxygen oxidoreductase(deaminating)(flavin-containing), EC 1.4.3.21, 1.4.3.4, 1.4.3.6
   Aminoacetone + H2O + O2 → Hydrogen peroxide + Methylglyoxal + Ammonium  (cytoplasm)

2. aldose reductase (methylglyoxal), EC 1.1.1, 1.1.1.-
   H+ + Methylglyoxal + NADPH → Acetol + NADP+  (cytoplasm)
   Genes: ECD_02885 or ECD_00200 or ECD_01750 or ECD_02876

3. glyoxalase III, EC 4.2.1.130
   H2O + Methylglyoxal → H+ + D-Lactate  (cytoplasm)

4. D-Lactaldehyde:NAD+ 1-oxidoreductase, EC 1.1.1.78, 1.1.1.79
   H+ + Methylglyoxal + NADH → D-Lactaldehyde + NAD+  (cytoplasm)
   Genes: ECD_03831

5. lacaldehyde reductase (R-propane-1,2-diol forming), EC 1.1.1.77
   H+ + D-Lactaldehyde + NADH ⇌ (R)-Propane-1,2-diol + NAD+  (cytoplasm)

6. L-Lactaldehyde:NADP+ 1-oxidoreductase, EC 1.1.1.283, 1.2.1.49
   H+ + Methylglyoxal + NADPH → L-Lactaldehyde + NADP+  (cytoplasm)

7. lactoylglutathione lyase, EC 4.4.1.5
   Reduced glutathione + Methylglyoxal → (R)-S-Lactoylglutathione  (cytoplasm)
   Genes: ECD_01621

8. hydroxyacylglutathione hydrolase, EC 3.1.2.6
   H2O + (R)-S-Lactoylglutathione → Reduced glutathione + H+ + D-Lactate  (cytoplasm)
   Genes: ECD_00205

9. methylglyoxal synthase, EC 4.2.3.3
   Dihydroxyacetone phosphate → Methylglyoxal + Phosphate  (cytoplasm)
   Genes: ECD_00967

Genes: ECD_02885, ECD_00200, ECD_01750, ECD_02876, ECD_00205, ECD_03831, ECD_01621, ECD_00967